lane121s003953_shovill (franciscozorrilla/soil_auxo): Nucleotides and nucleic acids
Organism: an organism or community that the file does not name
14 reactions and 8 genes.
The model file names no subsystems; reactions are grouped by the subsystem or pathway that their identifiers have in BiGG, VMH, KEGG or MetaCyc, so a group may be only a fragment of its pathway.

1. 3  nucleotidase  3  AMP, EC 3.1.3.6
   3 AMP + H2O <-> Adenosine + Phosphate  (cytosol)
   Genes: contig00005_46

2. 3  nucleotidase  3  UMP, EC 3.1.3.6
   3 UMP + H2O <-> Phosphate + Uridine  (cytosol)
   Genes: contig00005_46

3. 3  nucleotidase  3  cMP, EC 3.1.3.6
   3 CMP + H2O <-> Cytidine + Phosphate  (cytosol)
   Genes: contig00005_46

4. 3  nucleotidase  guanosine 3  phosphate, EC 3.1.3.6
   Guanosine 3 phosphate + H2O <-> Guanosine + Phosphate  (cytosol)
   Genes: contig00005_46

5. Deoxycytidine kinase, EC 2.7.1.145, 2.7.1.213, 2.7.1.74
   ATP + Deoxycytidine -> ADP + DCMP + H+  (cytosol)
   Genes: contig00032_12

6. Deoxyinosine kinase
   ATP + Deoxyinosine -> ADP + DIMP C10H12N4O7P + H+  (cytosol)
   Genes: contig00032_13

7. NAD kinase  GTP, EC 2.7.1.23
   GTP + Nicotinamide adenine dinucleotide -> GDP + H+ + Nicotinamide adenine dinucleotide phosphate  (cytosol)
   Genes: contig00013_122

8. NAD kinase  dATP, EC 2.7.1.23
   DATP + Nicotinamide adenine dinucleotide -> DADP + H+ + Nicotinamide adenine dinucleotide phosphate  (cytosol)
   Genes: contig00013_122

9. NAD kinase  dGTP, EC 2.7.1.23
   DGTP + Nicotinamide adenine dinucleotide -> DGDP + H+ + Nicotinamide adenine dinucleotide phosphate  (cytosol)
   Genes: contig00013_122

10. NAD kinase  dCTP, EC 2.7.1.23
   DCTP + Nicotinamide adenine dinucleotide -> DCDP + H+ + Nicotinamide adenine dinucleotide phosphate  (cytosol)
   Genes: contig00013_122

11. NAD kinase  dTTP, EC 2.7.1.23
   DTTP + Nicotinamide adenine dinucleotide -> DTDP + H+ + Nicotinamide adenine dinucleotide phosphate  (cytosol)
   Genes: contig00013_122

12. Phosphoribosylformylglycinamidine synthase, EC 6.3.5.3
   ATP + N2-Formyl-N1-(5-phospho-D-ribosyl)glycinamide + L-Glutamine + H2O -> ADP + 2-(Formamido)-N1-(5-phospho-D-ribosyl)acetamidine + L-Glutamate + 2 H+ + Phosphate  (cytosol)
   Genes: contig00009_183 and contig00009_184 and contig00009_185

13. Phosphoribosylaminoimidazole synthetase, EC 6.3.3.1
   ATP + 2-(Formamido)-N1-(5-phospho-D-ribosyl)acetamidine -> ADP + 5-amino-1-(5-phospho-D-ribosyl)imidazole + H+ + Phosphate  (cytosol)
   Genes: contig00009_181

14. Uricase, EC 1.7.3.3
   2 H2O + O2 + Urate -> Allantoin + CO2 + Hydrogen peroxide  (cytosol)